# Cardiolipin Biosynthesis CL(13:0/16:0/19:0/22:0) (SMP0195056)

Organism: Homo sapiens
Category: Metabolite Pathway / Metabolic

## Summary
Cardiolipin (CL) is an important component of the inner mitochondrial membrane where it constitutes about 20% of the total lipid composition. It is essential for the optimal function of numerous enzymes that are involved in mitochondrial energy metabolism (Wikipedia). Cardiolipin biosynthesis occurs mainly in the mitochondria, but there also exists an alternative synthesis route for CDP-diacylglycerol that takes place in the endoplasmic reticulum. This second route may supplement this pathway. All membrane-localized enzymes are coloured dark green in the image. First, dihydroxyacetone phosphate (or glycerone phosphate) from glycolysis is used by the cytosolic enzyme glycerol-3-phosphate dehydrogenase [NAD(+)] to synthesize sn-glycerol 3-phosphate. Second, the mitochondrial outer membrane enzyme glycerol-3-phosphate acyltransferase esterifies an acyl-group to the sn-1 position of sn-glycerol 3-phosphate to form 1-acyl-sn-glycerol 3-phosphate (lysophosphatidic acid or LPA). Third, the enzyme 1-acyl-sn-glycerol-3-phosphate acyltransferase converts LPA into phosphatidic acid (PA or 1,2-diacyl-sn-glycerol 3-phosphate) by esterifying an acyl-group to the sn-2 position of the glycerol backbone. PA is then transferred to the inner mitochondrial membrane to continue cardiolipin synthesis. Fourth, magnesium-dependent phosphatidate cytidylyltransferase catalyzes the conversion of PA into CDP-diacylglycerol. Fifth, CDP-diacylglycerol--glycerol-3-phosphate 3-phosphatidyltransferase synthesizes phosphatidylglycerophosphate (PGP). Sixth, phosphatidylglycerophosphatase and protein-tyrosine phosphatase dephosphorylates PGP to form phosphatidylglycerol (PG). Last, cardiolipin synthase catalyzes the synthesis of cardiolipin by transferring a phosphatidyl group from a second CDP-diacylglycerol to PG. It requires a divalent metal cation cofactor.

## References
PMID 16678169, PMID 21173190, PMID 22409430, PMID 18238778, PMID 16460752, PMID 24549054, PMID 7772607, PMID 14702039, PMID 17974005